One subsystem of The Consensus Genome-Scale Metabolic Model of Yeast (hongzhonglu/digital_cell_course), a genome-scale metabolic model of Saccharomyces cerevisiae S288C: 6 reactions and 1 gene.

1. leukotriene A4 hydrolase, EC 3.3.2.6
   H2O + leukotriene A4 <-> (5S,6S)-di-HETE  (cytoplasm)
   Genes: LAP2 [YNL045W]
   Evidence: PMID 11601994

2. leukotriene A4 hydrolase, EC 3.3.2.6
   H2O + leukotriene A4 <-> (5S,6S)-di-HETE  (nucleus)
   Genes: LAP2 [YNL045W]
   Evidence: PMID 11601994

3. leukotriene A4 hydrolase, EC 3.3.2.6
   H2O + leukotriene A4 <-> Delta(6)-trans,Delta(8)-cis-leukotriene B4  (cytoplasm)
   Genes: LAP2 [YNL045W]
   Evidence: PMID 11601994

4. leukotriene A4 hydrolase, EC 3.3.2.6
   H2O + leukotriene A4 <-> Delta(6)-trans,Delta(8)-cis-leukotriene B4  (nucleus)
   Genes: LAP2 [YNL045W]
   Evidence: PMID 11601994

5. leukotriene A4 hydrolase, EC 3.3.2.6
   H2O + leukotriene A4 <-> leukotriene B4  (cytoplasm)
   Genes: LAP2 [YNL045W]
   Evidence: PMID 11601994

6. leukotriene A4 hydrolase, EC 3.3.2.6
   H2O + leukotriene A4 <-> leukotriene B4  (nucleus)
   Genes: LAP2 [YNL045W]
   Evidence: PMID 11601994

Subsystem: Arachidonic acid metabolism